# Biosynthesis of cofactors - Anopheles coustani
KEGG pathway acos01240
Organism: Anopheles coustani (Eukaryotes > Animals > Insects > Diptera)
Genes are placed on KEGG's reference pathway by orthology. The organism may not use every step.
Only part of this genome's gene assignments is listed here.
Class: Pathway map

## Heme biosynthesis, animals and fungi, glycine => heme (module M00868, complete in this genome)
Step 1: Glycine => 5-Aminolevulinate. Succinyl-CoA + Glycine <=> 5-Aminolevulinate + CoA + CO2 (R00830, EC 2.3.1.37). Catalysed by 5-aminolevulinate synthase: Alas (131259311).
Step 2: 5-Aminolevulinate => Porphobilinogen. 2 5-Aminolevulinate <=> Porphobilinogen + 2 H2O (R00036, EC 4.2.1.24). Catalysed by porphobilinogen synthase: 131272287.
Step 3: Porphobilinogen => Hydroxymethylbilane. 4 Porphobilinogen + H2O <=> Hydroxymethylbilane + 4 Ammonia (R00084, EC 2.5.1.61). Catalysed by hydroxymethylbilane synthase: l(3)02640 (131260747).
Step 4: Hydroxymethylbilane => Uroporphyrinogen III. Hydroxymethylbilane <=> Uroporphyrinogen III + H2O (R03165, EC 4.2.1.75). Catalysed by uroporphyrinogen-III synthase: Uros1 (131262947).
Step 5: Uroporphyrinogen III => Coproporphyrinogen III. Uroporphyrinogen III <=> Coproporphyrinogen III + 4 CO2 (R03197, EC 4.1.1.37). Catalysed by uroporphyrinogen decarboxylase: Urod (131260476).
Step 6: Coproporphyrinogen III => Protoporphyrinogen IX. Coproporphyrinogen III + Oxygen <=> Protoporphyrinogen IX + 2 CO2 + 2 H2O (R03220, EC 1.3.3.3). Catalysed by coproporphyrinogen III oxidase: Coprox (131262542).
Step 7: Protoporphyrinogen IX => Protoporphyrin. Protoporphyrinogen IX + 3 Oxygen <=> Protoporphyrin + 3 Hydrogen peroxide (R03222, EC 1.3.3.4). Catalysed by protoporphyrinogen/coproporphyrinogen III oxidase: Ppox (131260001).
Step 8: Protoporphyrin => Heme. Protoporphyrin + Fe2+ <=> Heme + 2 H+ (R00310, EC 4.98.1.1). Catalysed by protoporphyrin/coproporphyrin ferrochelatase: FeCH (131260004).

## Ubiquinone biosynthesis, eukaryotes, 4-hydroxybenzoate + polyprenyl-PP => ubiquinone (module M00128, complete in this genome)
Step 1: 4-Hydroxybenzoate + all-trans-Polyprenyl diphosphate => 4-Hydroxy-3-polyprenylbenzoate. all-trans-Polyprenyl diphosphate + 4-Hydroxybenzoate <=> 4-Hydroxy-3-polyprenylbenzoate + Diphosphate (R05000, EC 2.5.1.39). Catalysed by 4-hydroxybenzoate polyprenyltransferase: Coq2 (131258755).
Step 2: 4-Hydroxy-3-polyprenylbenzoate => 3,4-Dihydroxy-5-polyprenylbenzoate. 4-Hydroxy-3-polyprenylbenzoate + 2 Reduced [2Fe-2S] ferredoxin + Oxygen + 2 H+ <=> 3,4-Dihydroxy-5-polyprenylbenzoate + 2 Oxidized [2Fe-2S] ferredoxin + H2O (R08770, EC 1.14.15.45). Catalysed by 4-hydroxy-3-polyprenylbenzoate 5-hydroxylase / 2-methoxy-6-polyprenylphenol 4-hydroxylase: Coq6 (131268729).
Step 3: 3,4-Dihydroxy-5-polyprenylbenzoate => 3-Methoxy-4-hydroxy-5-polyprenylbenzoate. 3,4-Dihydroxy-5-polyprenylbenzoate + S-Adenosyl-L-methionine <=> 3-Methoxy-4-hydroxy-5-polyprenylbenzoate + S-Adenosyl-L-homocysteine (R08771, EC 2.1.1.114). Catalysed by polyprenyldihydroxybenzoate methyltransferase / 3-demethylubiquinol 3-O-methyltransferase: 131259204.
Step 4: 3-Methoxy-4-hydroxy-5-polyprenylbenzoate => 2-Polyprenyl-6-methoxyphenol. 3-Methoxy-4-hydroxy-5-polyprenylbenzoate <=> 2-Polyprenyl-6-methoxyphenol + CO2 (R08772, EC 4.1.1.130). Catalysed by 4-hydroxy-3-methoxy-5-polyprenylbenzoate decarboxylase: Coq4 (131263232).
Step 5: 2-Polyprenyl-6-methoxyphenol => 2-Methoxy-6-all-trans-polyprenyl-1,4-benzoquinol. 2-Polyprenyl-6-methoxyphenol + 2 Reduced [2Fe-2S] ferredoxin + Oxygen + 2 H+ <=> 2-Methoxy-6-all-trans-polyprenyl-1,4-benzoquinol + 2 Oxidized [2Fe-2S] ferredoxin + H2O (R13426, EC 1.14.15.46). Catalysed by 4-hydroxy-3-polyprenylbenzoate 5-hydroxylase / 2-methoxy-6-polyprenylphenol 4-hydroxylase: Coq6.
Step 6: 2-Methoxy-6-all-trans-polyprenyl-1,4-benzoquinol => 5-Methoxy-2-methyl-3-(all-trans-polyprenyl)benzene-1,4-diol. S-Adenosyl-L-methionine + 2-Methoxy-6-all-trans-polyprenyl-1,4-benzoquinol <=> S-Adenosyl-L-homocysteine + 5-Methoxy-2-methyl-3-(all-trans-polyprenyl)benzene-1,4-diol (R09737, EC 2.1.1.201). Catalysed by 2-methoxy-6-polyprenyl-1,4-benzoquinol methylase: Coq5 (131259860).
Step 7: 5-Methoxy-2-methyl-3-(all-trans-polyprenyl)benzene-1,4-diol => 2-Polyprenyl-3-methyl-6-methoxy-1,4-benzoquinone. Reaction R13456.
Step 8: 2-Polyprenyl-3-methyl-6-methoxy-1,4-benzoquinone => 2-Polyprenyl-3-methyl-5-hydroxy-6-methoxy-1,4-benzoquinone. 2-Polyprenyl-3-methyl-6-methoxy-1,4-benzoquinone + NADH + Oxygen <=> 2-Polyprenyl-3-methyl-5-hydroxy-6-methoxy-1,4-benzoquinone + NAD+ + H2O (R13408, EC 1.14.13.253). Catalysed by 3-demethoxyubiquinone 3-hydroxylase (NADH): Coq7 (131269413).
Step 9: 2-Polyprenyl-3-methyl-5-hydroxy-6-methoxy-1,4-benzoquinone => Ubiquinone. 2-Polyprenyl-3-methyl-5-hydroxy-6-methoxy-1,4-benzoquinone + S-Adenosyl-L-methionine <=> Ubiquinone + S-Adenosyl-L-homocysteine (R08781, EC 2.1.1.64). Catalysed by polyprenyldihydroxybenzoate methyltransferase / 3-demethylubiquinol 3-O-methyltransferase: 131259204.

## C1-unit interconversion, eukaryotes (module M00141, complete in this genome)
Step 1: Tetrahydrofolate => 5,10-Methylenetetrahydrofolate. 5,10-Methylenetetrahydrofolate + Glycine + H2O <=> Tetrahydrofolate + L-Serine (R00945, EC 2.1.2.1). Catalysed by glycine hydroxymethyltransferase: Shmt (131269798).
Step 2: 5,10-Methylenetetrahydrofolate <=> 5,10-Methenyltetrahydrofolate. 5,10-Methylenetetrahydrofolate + NADP+ <=> 5,10-Methenyltetrahydrofolate + NADPH (R01220, EC 1.5.1.5). Catalysed by methylenetetrahydrofolate dehydrogenase (NADP+) / methenyltetrahydrofolate cyclohydrolase / formyltetrahydrofolate synthetase: pug (131260210). Alternatively: 5,10-Methylenetetrahydrofolate + NAD+ <=> 5,10-Methenyltetrahydrofolate + NADH (R01218, EC 1.5.1.15). Catalysed by methylenetetrahydrofolate dehydrogenase(NAD+) / 5,10-methenyltetrahydrofolate cyclohydrolase: Nmdmc (131262381).
Step 3: 5,10-Methenyltetrahydrofolate <=> 10-Formyltetrahydrofolate. 5,10-Methenyltetrahydrofolate + H2O <=> 10-Formyltetrahydrofolate + H+ (R01655, EC 3.5.4.9). Catalysed by methylenetetrahydrofolate dehydrogenase (NADP+) / methenyltetrahydrofolate cyclohydrolase / formyltetrahydrofolate synthetase: pug; methylenetetrahydrofolate dehydrogenase(NAD+) / 5,10-methenyltetrahydrofolate cyclohydrolase: Nmdmc.
Step 4: 10-Formyltetrahydrofolate => Tetrahydrofolate. Tetrahydrofolate + Formate + ATP <=> ADP + Orthophosphate + 10-Formyltetrahydrofolate (R00943, EC 6.3.4.3). Catalysed by methylenetetrahydrofolate dehydrogenase (NADP+) / methenyltetrahydrofolate cyclohydrolase / formyltetrahydrofolate synthetase: pug.

## Molybdenum cofactor biosynthesis, GTP => molybdenum cofactor (module M00880, complete in this genome)
Step 1: GTP => (8S)-3',8-Cyclo-7,8-dihydroguanosine 5'-triphosphate. GTP + S-Adenosyl-L-methionine + Reduced acceptor <=> (8S)-3',8-Cyclo-7,8-dihydroguanosine 5'-triphosphate + 5'-Deoxyadenosine + L-Methionine + Acceptor (R09394, EC 4.1.99.22). Catalysed by GTP 3',8-cyclase / cyclic pyranopterin monophosphate synthase: Mocs1 (131263854).
Step 2: (8S)-3',8-Cyclo-7,8-dihydroguanosine 5'-triphosphate => Precursor Z. (8S)-3',8-Cyclo-7,8-dihydroguanosine 5'-triphosphate + H2O <=> Precursor Z + Diphosphate (R11372, EC 4.6.1.17). Catalysed by GTP 3',8-cyclase / cyclic pyranopterin monophosphate synthase: Mocs1.
Step 3: Precursor Z => Molybdopterin. Precursor Z + 2 Thiocarboxy-[sulfur-carrier protein] <=> Molybdopterin + 2 Sulfur-carrier protein (R09395, EC 2.8.1.12). Catalysed by molybdopterin synthase catalytic subunit: Mocs2B (131272014).
Step 4: Molybdopterin => Adenylated molybdopterin. ATP + Molybdopterin <=> Diphosphate + Adenylated molybdopterin (R09726, EC 2.7.7.75). Catalysed by gephyrin: cin (131272348).
Step 5: Adenylated molybdopterin => Molybdoenzyme molybdenum cofactor. Adenylated molybdopterin + Molybdate <=> Molybdoenzyme molybdenum cofactor + AMP + H2O (R09735, EC 2.10.1.1). Catalysed by gephyrin: cin.

## Adenine ribonucleotide biosynthesis, IMP => ADP,ATP (module M00049, complete in this genome)
Step 1: IMP => N6-(1,2-Dicarboxyethyl)-AMP. GTP + IMP + L-Aspartate <=> GDP + Orthophosphate + N6-(1,2-Dicarboxyethyl)-AMP (R01135, EC 6.3.4.4). Catalysed by adenylosuccinate synthase: Adss (131261036).
Step 2: N6-(1,2-Dicarboxyethyl)-AMP => AMP. N6-(1,2-Dicarboxyethyl)-AMP <=> Fumarate + AMP (R01083, EC 4.3.2.2). Catalysed by adenylosuccinate lyase: Adsl (131271470).
Step 3: AMP => ADP. ATP + AMP <=> 2 ADP (R00127, EC 2.7.4.3). Catalysed by adenylate kinase: Ak6 (131261513). Alternatively: Nucleoside triphosphate + AMP <=> NDP + ADP (R00333, EC 2.7.4.10). Catalysed by nucleoside-triphosphate--adenylate kinase: Ak3 (131261911).
Step 4: ADP => ATP. Reaction R00331.

## Coenzyme A biosynthesis, pantothenate => CoA (module M00120, complete in this genome)
Step 1: Pantothenate => D-4'-Phosphopantothenate. Reaction R03018.
Step 2: D-4'-Phosphopantothenate => (R)-4'-Phosphopantothenoyl-L-cysteine. ATP + D-4'-Phosphopantothenate + L-Cysteine <=> AMP + Diphosphate + (R)-4'-Phosphopantothenoyl-L-cysteine (R04230, EC 6.3.2.51). Catalysed by phosphopantothenate---cysteine ligase (ATP): Ppcs (131263559).
Step 3: (R)-4'-Phosphopantothenoyl-L-cysteine => Pantetheine 4'-phosphate. (R)-4'-Phosphopantothenoyl-L-cysteine <=> Pantetheine 4'-phosphate + CO2 (R03269, EC 4.1.1.36). Catalysed by phosphopantothenoylcysteine decarboxylase: Ppcdc (131272218).
Step 4: Pantetheine 4'-phosphate => Dephospho-CoA. ATP + Pantetheine 4'-phosphate <=> Diphosphate + Dephospho-CoA (R03035, EC 2.7.7.3). Catalysed by phosphopantetheine adenylyltransferase / dephospho-CoA kinase: Ppat-Dpck (131267258).
Step 5: Dephospho-CoA => CoA. ATP + Dephospho-CoA <=> ADP + CoA (R00130, EC 2.7.1.24). Catalysed by phosphopantetheine adenylyltransferase / dephospho-CoA kinase: Ppat-Dpck.

## Lipoic acid biosynthesis, animals and bacteria, octanoyl-ACP => dihydrolipoyl-H => dihydrolipoyl-E2 (module M00883, complete in this genome)
Step 1: Octanoyl-[acp] => [Glycine cleavage system H]-N6-octanoyl-L-lysine. Octanoyl-[acp] + Glycine cleavage system H <=> [Glycine cleavage system H]-N6-octanoyl-L-lysine + Acyl-carrier protein (R12428, EC 2.3.1.181). Catalysed by lipoyl(octanoyl) transferase 2: Lipt2 (131268696).
Step 2: [Glycine cleavage system H]-N6-octanoyl-L-lysine => Dihydrolipoylprotein. [Glycine cleavage system H]-N6-octanoyl-L-lysine + [Fe-S] cluster scaffold protein carrying a [4Fe-4S]2+ cluster + 2 S-Adenosyl-L-methionine + 2 Reduced [2Fe-2S] ferredoxin + 8 H+ <=> Dihydrolipoylprotein + [Fe-S] cluster scaffold protein + 2 Hydrogen sulfide + 4 Fe2+ + 2 L-Methionine + 2 5'-Deoxyadenosine + 2 Oxidized [2Fe-2S] ferredoxin (R12424, EC 2.8.1.8). Catalysed by lipoyl synthase: Las (131272550).
Step 3: Dihydrolipoylprotein => Enzyme N6-(dihydrolipoyl)lysine. Dihydrolipoylprotein + Lipoyl-carrier protein E2 <=> Glycine cleavage system H + Enzyme N6-(dihydrolipoyl)lysine (R12432, EC 2.3.1.204). Catalysed by lipoyltransferase 1: Lipt1 (131261380).

## Glutathione biosynthesis, glutamate => glutathione (module M00118, complete in this genome)
Step 1: L-Glutamate => gamma-L-Glutamyl-L-cysteine. ATP + L-Glutamate + L-Cysteine <=> ADP + Orthophosphate + gamma-L-Glutamyl-L-cysteine (R00894, EC 6.3.2.2). Catalysed by glutamate---cysteine ligase catalytic subunit: Gclc (131262495); glutamate---cysteine ligase regulatory subunit: Gclm (131271158).
Step 2: gamma-L-Glutamyl-L-cysteine => Glutathione. ATP + gamma-L-Glutamyl-L-cysteine + Glycine <=> ADP + Orthophosphate + Glutathione (R00497, EC 6.3.2.3). Catalysed by glutathione synthase: 131269805.

## De novo pyrimidine biosynthesis, glutamine (+ PRPP) => UMP (module M00051, partly present)
Step 1: L-Glutamine => Carbamoyl phosphate. 2 ATP + L-Glutamine + HCO3- + H2O <=> 2 ADP + Orthophosphate + L-Glutamate + Carbamoyl phosphate (R00575, EC 6.3.5.5). Catalysed by carbamoyl-phosphate synthase / aspartate carbamoyltransferase / dihydroorotase: rudimentary (131269606).
Step 2: Carbamoyl phosphate => N-Carbamoyl-L-aspartate. Carbamoyl phosphate + L-Aspartate <=> Orthophosphate + N-Carbamoyl-L-aspartate (R01397, EC 2.1.3.2). Catalysed by carbamoyl-phosphate synthase / aspartate carbamoyltransferase / dihydroorotase: rudimentary.
Step 3: N-Carbamoyl-L-aspartate => (S)-Dihydroorotate. (S)-Dihydroorotate + H2O <=> N-Carbamoyl-L-aspartate (R01993, EC 3.5.2.3). Catalysed by carbamoyl-phosphate synthase / aspartate carbamoyltransferase / dihydroorotase: rudimentary.
Step 4: (S)-Dihydroorotate => Orotate. (S)-Dihydroorotate + Quinone <=> Orotate + Hydroquinone (R01868, EC 1.3.5.2). Catalysed by dihydroorotate dehydrogenase: Dhod (131261198).
Step 5: Orotate + 5-Phospho-alpha-D-ribose 1-diphosphate => Orotidine 5'-phosphate. Orotidine 5'-phosphate + Diphosphate <=> Orotate + 5-Phospho-alpha-D-ribose 1-diphosphate (R01870, EC 2.4.2.10). Catalysed by uridine monophosphate synthetase: r-l (131260868).
Step 6: Orotidine 5'-phosphate => UMP. Orotidine 5'-phosphate <=> UMP + CO2 (R00965, EC 4.1.1.23). Catalysed by uridine monophosphate synthetase: r-l.

## Heme biosynthesis, bacteria, glutamyl-tRNA => coproporphyrin III => heme (module M00926, partly present)
Step 1: L-Glutamyl-tRNA(Glu) => (S)-4-Amino-5-oxopentanoate. Reaction R04109.
Step 2: (S)-4-Amino-5-oxopentanoate => 5-Aminolevulinate. Reaction R02272.
Step 3: 5-Aminolevulinate => Porphobilinogen. Reaction R00036 (131272287), as in step 2 of module M00868.
Step 4: Porphobilinogen => Hydroxymethylbilane. Reaction R00084 (l(3)02640), as in step 3 of module M00868.
Step 5: Hydroxymethylbilane => Uroporphyrinogen III. Reaction R03165 (Uros1), as in step 4 of module M00868.
Step 6: Uroporphyrinogen III => Coproporphyrinogen III. Reaction R03197 (Urod), as in step 5 of module M00868.
Step 7: Coproporphyrinogen III => Coproporphyrin III. Coproporphyrinogen III + 3 Oxygen <=> Coproporphyrin III + 3 Hydrogen peroxide (R04178, EC 1.3.3.15). Catalysed by protoporphyrinogen/coproporphyrinogen III oxidase: Ppox.
Step 8: Coproporphyrin III => Fe-coproporphyrin III. Fe-coproporphyrin III + 2 H+ <=> Coproporphyrin III + Fe2+ (R11329, EC 4.99.1.9). Catalysed by protoporphyrin/coproporphyrin ferrochelatase: FeCH.
Step 9: Fe-coproporphyrin III => Heme. Reaction R11522.

## Ascorbate biosynthesis, animals, glucose-1P => ascorbate (module M00129, partly present)
Step 1: D-Glucose 1-phosphate => UDP-glucose. UTP + D-Glucose 1-phosphate <=> Diphosphate + UDP-glucose (R00289, EC 2.7.7.9). Catalysed by UTP--glucose-1-phosphate uridylyltransferase: UGP (131272192).
Step 2: UDP-glucose => UDP-glucuronate. UDP-glucose + H2O + 2 NAD+ <=> UDP-glucuronate + 2 NADH + 2 H+ (R00286, EC 1.1.1.22). Catalysed by UDPglucose 6-dehydrogenase: sgl (131266220).
Step 3: UDP-glucuronate => beta-D-Glucuronoside. UDP-glucuronate + ROH <=> UDP + beta-D-Glucuronoside (R01383, EC 2.4.1.17). Catalysed by glucuronosyltransferase: 131261104.
Step 4: beta-D-Glucuronoside => D-Glucuronate. H2O + beta-D-Glucuronoside <=> D-Glucuronate + Alcohol (R01478, EC 3.2.1.31). Catalysed by beta-glucuronidase: 131260832.
Step 5: D-Glucuronate => L-Gulonate. L-Gulonate + NADP+ <=> D-Glucuronate + NADPH + H+ (R01481, EC 1.1.1.2). Catalysed by alcohol dehydrogenase (NADP+): 131261534.
Step 6: L-Gulonate => L-Gulono-1,4-lactone. Reaction R02933.
Step 7: L-Gulono-1,4-lactone => Ascorbate. Reaction R03184 then R00647 or R10053.

## NAD biosynthesis, tryptophan => quinolinate => NAD (module M00912, partly present)
Step 1: L-Tryptophan => L-Formylkynurenine. L-Tryptophan + Oxygen <=> L-Formylkynurenine (R00678, EC 1.13.11.11). Catalysed by tryptophan 2,3-dioxygenase: vermilion (131259208).
Step 2: L-Formylkynurenine => L-Kynurenine. L-Formylkynurenine + H2O <=> Formate + L-Kynurenine (R01959, EC 3.5.1.9). Catalysed by arylformamidase: 131267463.
Step 3: L-Kynurenine => 3-Hydroxy-L-kynurenine. L-Kynurenine + Oxygen + NADPH + H+ <=> 3-Hydroxy-L-kynurenine + NADP+ + H2O (R01960, EC 1.14.13.9). Catalysed by kynurenine 3-monooxygenase: cn (131267211).
Step 4: 3-Hydroxy-L-kynurenine => 3-Hydroxyanthranilate. Reaction R02668.
Step 5: 3-Hydroxyanthranilate => 2-Amino-3-carboxymuconate semialdehyde. Reaction R02665.
Step 6: 2-Amino-3-carboxymuconate semialdehyde => Quinolinate. Quinolinate + H2O <=> 2-Amino-3-carboxymuconate semialdehyde (R04293). Non-enzymatic.
Step 7: Quinolinate => Nicotinate D-ribonucleotide. Reaction R03348.
Step 8: Nicotinate D-ribonucleotide => Deamino-NAD+. ATP + Nicotinate D-ribonucleotide <=> Diphosphate + Deamino-NAD+ (R03005, EC 2.7.7.1, 2.7.7.18). Catalysed by nicotinamide mononucleotide adenylyltransferase: Nmnat (131262892).
Step 9: Deamino-NAD+ => NAD+. ATP + Deamino-NAD+ + L-Glutamine + H2O <=> AMP + Diphosphate + NAD+ + L-Glutamate (R00257, EC 6.3.5.1). Catalysed by NAD+ synthase (glutamine-hydrolysing): Nadsyn (131269716).

## Lipoic acid biosynthesis, plants and bacteria, octanoyl-ACP => dihydrolipoyl-E2/H (module M00881, partly present)
Step 1: Octanoyl-[acp] => [Lipoyl-carrier protein E2]-N6-octanoyl-L-lysine. Octanoyl-[acp] + Lipoyl-carrier protein E2 <=> [Lipoyl-carrier protein E2]-N6-octanoyl-L-lysine + Acyl-carrier protein (R12427, EC 2.3.1.181). Catalysed by lipoyltransferase 1: Lipt1.
Step 2: [Lipoyl-carrier protein E2]-N6-octanoyl-L-lysine => Enzyme N6-(dihydrolipoyl)lysine. [Lipoyl-carrier protein E2]-N6-octanoyl-L-lysine + [Fe-S] cluster scaffold protein carrying a [4Fe-4S]2+ cluster + 2 S-Adenosyl-L-methionine + 2 Reduced [2Fe-2S] ferredoxin + 8 H+ <=> Enzyme N6-(dihydrolipoyl)lysine + [Fe-S] cluster scaffold protein + 2 Hydrogen sulfide + 4 Fe2+ + 2 L-Methionine + 2 5'-Deoxyadenosine + 2 Oxidized [2Fe-2S] ferredoxin (R12423, EC 2.8.1.8). Catalysed by lipoyl synthase: Las.
Step 3: From the substrate of step 1: Octanoyl-[acp] => [Glycine cleavage system H]-N6-octanoyl-L-lysine. Reaction R12428 (Lipt2), as in step 1 of module M00883.
Step 4: [Glycine cleavage system H]-N6-octanoyl-L-lysine => Dihydrolipoylprotein. Reaction R12424 (Las), as in step 2 of module M00883.

## Pyrimidine ribonucleotide biosynthesis, UMP => UDP/UTP,CDP/CTP (module M00052, partly present)
Step 1: UMP <=> UDP. ATP + UMP <=> ADP + UDP (R00158, EC 2.7.4.14). Catalysed by UMP-CMP kinase: Dak1 (131261217).
Step 2: UDP <=> UTP. Reaction R00156.
Step 3: UTP => CTP. ATP + UTP + Ammonia <=> ADP + Orthophosphate + CTP (R00571, EC 6.3.4.2). Catalysed by CTP synthase: Ctps (131266058). Alternatively: ATP + UTP + L-Glutamine + H2O <=> ADP + Orthophosphate + CTP + L-Glutamate (R00573, EC 6.3.4.2). Catalysed by CTP synthase: Ctps.
Step 4: CTP <=> CDP. Reaction R00570.

## Further reactions
* L-Glutamate => L-Glutamyl-tRNA(Glu). tRNA(Glu) + L-Glutamate + ATP <=> L-Glutamyl-tRNA(Glu) + Diphosphate + AMP (R05578, EC 6.1.1.17). Catalysed by glutamyl-tRNA synthetase: GluRS-m (131258874); bifunctional glutamyl/prolyl-tRNA synthetase: 131258986.
* Malonyl-[acp] methyl ester => 3-Ketoglutaryl-[acp] methyl ester. Malonyl-[acp] methyl ester + Malonyl-[acyl-carrier protein] <=> 3-Ketoglutaryl-[acp] methyl ester + CO2 + Acyl-carrier protein (R10115, EC 2.3.1.179). Catalysed by 3-oxoacyl-[acyl-carrier-protein] synthase II: 131258926.
* Glutaryl-[acp] methyl ester => 3-Ketopimeloyl-[acp] methyl ester. Glutaryl-[acp] methyl ester + Malonyl-[acyl-carrier protein] <=> 3-Ketopimeloyl-[acp] methyl ester + CO2 + Acyl-carrier protein (R10119, EC 2.3.1.179). Catalysed by 3-oxoacyl-[acyl-carrier-protein] synthase II: 131258926.
* FMN => FAD. ATP + FMN <=> Diphosphate + FAD (R00161, EC 2.7.7.2). Catalysed by FAD synthetase: Flad2 (131271376).
* D-Fructose 6-phosphate => D-Mannose 6-phosphate. D-Mannose 6-phosphate <=> D-Fructose 6-phosphate (R00772, EC 5.3.1.8). Catalysed by mannose-6-phosphate isomerase: Mpi (131269622).
* D-Mannose 6-phosphate <=> D-Mannose 1-phosphate (R01818, EC 5.4.2.8). Catalysed by phosphomannomutase: Pmm2 (131261258).
* D-Mannose 1-phosphate => GDP-mannose. GTP + D-Mannose 1-phosphate <=> Diphosphate + GDP-mannose (R00885, EC 2.7.7.13). Catalysed by mannose-1-phosphate guanylyltransferase: Gmppb (131260586).
* Dihydropteroate => Dihydrofolate. ATP + Dihydropteroate + L-Glutamate <=> ADP + Orthophosphate + Dihydrofolate (R02237, EC 6.3.2.17). Catalysed by folylpolyglutamate synthase: 131262789.
* Dihydrofolate <=> Tetrahydrofolate. Tetrahydrofolate + NAD+ <=> Dihydrofolate + NADH + H+ (R00936, EC 1.5.1.3). Catalysed by dihydrofolate reductase: Dhfr (131262700).
* Dihydrofolate <=> Tetrahydrofolate. Tetrahydrofolate + NADP+ <=> Dihydrofolate + NADPH + H+ (R00939, EC 1.5.1.3). Catalysed by dihydrofolate reductase: Dhfr.
* 2-Oxo-3-hydroxy-4-phosphobutanoate <=> O-Phospho-4-hydroxy-L-threonine. O-Phospho-4-hydroxy-L-threonine + 2-Oxoglutarate <=> 2-Oxo-3-hydroxy-4-phosphobutanoate + L-Glutamate (R05085, EC 2.6.1.52). Catalysed by phosphoserine aminotransferase: 131260892.
* Pyridoxine phosphate => Pyridoxal phosphate. Pyridoxine phosphate + Oxygen <=> Hydrogen peroxide + Pyridoxal phosphate (R00278, EC 1.4.3.5). Catalysed by pyridoxamine 5'-phosphate oxidase: 131271629.
* Thiamin monophosphate => Thiamine. Thiamin monophosphate + H2O <=> Thiamine + Orthophosphate (R02135, EC 3.1.3.1). Catalysed by alkaline phosphatase: Alp4 (131260675), 131265006, 131271027.
* Thiamine => Thiamin diphosphate. ATP + Thiamine <=> AMP + Thiamin diphosphate (R00619, EC 2.7.6.2). Catalysed by thiamine pyrophosphokinase: 131259599.
* L-Valine <=> 3-Methyl-2-oxobutanoic acid. L-Valine + 2-Oxoglutarate <=> 3-Methyl-2-oxobutanoic acid + L-Glutamate (R01214, EC 2.6.1.42). Catalysed by branched-chain amino acid aminotransferase: Bcat (131269812).
* 3-Aminopropanal => beta-Alanine. 3-Aminopropanal + NAD+ + H2O <=> beta-Alanine + NADH + H+ (R00904, EC 1.2.1.3). Catalysed by aldehyde dehydrogenase (NAD+): 131266839.
* 7,8-Dihydroneopterin 3'-triphosphate => 7,8-Dihydroneopterin. 7,8-Dihydroneopterin 3'-triphosphate + 3 H2O <=> 7,8-Dihydroneopterin + 3 Orthophosphate (R04620, EC 3.1.3.1). Catalysed by alkaline phosphatase: Alp4, 131265006, 131271027.
* Phylloquinol => Vitamin K1 epoxide. Gla protein + Vitamin K1 epoxide + H2O <=> Gla protein precursor + Phylloquinol + CO2 + Oxygen (R05144, EC 4.1.1.90). Catalysed by vitamin K-dependent gamma-carboxylase: 131265242.
* Vitamin K1 epoxide => Phylloquinone. Phylloquinone + Oxidized dithiothreitol + H2O <=> Vitamin K1 epoxide + Dithiothreitol (R03511, EC 1.17.4.4). Catalysed by vitamin-K-epoxide reductase (warfarin-sensitive): Vkor (131269043).
* Heme => Heme O. Heme + H2O + trans,trans-Farnesyl diphosphate <=> Heme O + Diphosphate (R07411, EC 2.5.1.141). Catalysed by heme o synthase: Cox10 (131262760).
* Heme O => Heme A. Heme O + H2O + 2 Acceptor <=> Heme A + 2 Reduced acceptor (R07412, EC 1.17.99.9). Catalysed by heme a synthase: 131260949.
* GTP => 7,8-Dihydroneopterin 3'-triphosphate. GTP + H2O <=> 7,8-Dihydroneopterin 3'-triphosphate + Formate (R00424, EC 3.5.4.16). Catalysed by GTP cyclohydrolase IA: Pu (131266407).
* 7,8-Dihydroneopterin 3'-triphosphate => 6-Pyruvoyltetrahydropterin. 7,8-Dihydroneopterin 3'-triphosphate <=> 6-Pyruvoyltetrahydropterin + Triphosphate (R04286, EC 4.2.3.12). Catalysed by 6-pyruvoyltetrahydropterin/6-carboxytetrahydropterin synthase: purple (131262270).
* 6-Pyruvoyltetrahydropterin => Tetrahydrobiopterin. Tetrahydrobiopterin + 2 NADP+ <=> 6-Pyruvoyltetrahydropterin + 2 NADPH + 2 H+ (R08208, EC 1.1.1.153). Catalysed by sepiapterin reductase: 131267116.
* Menaquinol => 2,3-Epoxymenaquinone. 2,3-Epoxymenaquinone + Gla protein + H2O <=> Menaquinol + Gla protein precursor + CO2 + Oxygen (R09991, EC 4.1.1.90). Catalysed by vitamin K-dependent gamma-carboxylase: 131265242.
* 2,3-Epoxymenaquinone => Menaquinone. 2,3-Epoxymenaquinone + Dithiothreitol <=> Menaquinone + Oxidized dithiothreitol + H2O (R09992, EC 1.17.4.4). Catalysed by vitamin-K-epoxide reductase (warfarin-sensitive): Vkor.
* Dihydrofolate <=> Folate. Dihydrofolate + NAD+ <=> Folate + NADH + H+ (R02235, EC 1.5.1.3). Catalysed by dihydrofolate reductase: Dhfr.
* Folate => Tetrahydrofolate. Tetrahydrofolate + 2 NAD+ <=> Folate + 2 NADH + 2 H+ (R00937, EC 1.5.1.3). Catalysed by dihydrofolate reductase: Dhfr.
* Tetrahydrofolate <=> THF-L-glutamate. ATP + Tetrahydrofolate + L-Glutamate <=> ADP + Orthophosphate + THF-L-glutamate (R00942, EC 6.3.2.17). Catalysed by folylpolyglutamate synthase: 131262789.
* Folate => Tetrahydrofolate. Tetrahydrofolate + 2 NADP+ <=> Folate + 2 NADPH + 2 H+ (R00940, EC 1.5.1.3). Catalysed by dihydrofolate reductase: Dhfr.
* Dihydrofolate <=> Folate. Dihydrofolate + NADP+ <=> Folate + NADPH + H+ (R02236, EC 1.5.1.3). Catalysed by dihydrofolate reductase: Dhfr.
* Enzyme N6-(dihydrolipoyl)lysine <=> Enzyme N6-(lipoyl)lysine. Enzyme N6-(dihydrolipoyl)lysine + NAD+ <=> Enzyme N6-(lipoyl)lysine + NADH + H+ (R07618, EC 1.8.1.4). Catalysed by dihydrolipoyl dehydrogenase: 131260065.
* Pyridoxal <=> Pyridoxal phosphate. Pyridoxal phosphate + H2O <=> Pyridoxal + Orthophosphate (R00173, EC 3.1.3.74). Catalysed by pyridoxal phosphate phosphatase PHOSPHO2: 131261371.
* Pyridoxal <=> Pyridoxal phosphate. ATP + Pyridoxal <=> ADP + Pyridoxal phosphate (R00174, EC 2.7.1.35). Catalysed by pyridoxine kinase: 131262992.
* L-Methionine => S-Adenosyl-L-methionine. Orthophosphate + Diphosphate + S-Adenosyl-L-methionine <=> ATP + L-Methionine + H2O (R00177, EC 2.5.1.6). Catalysed by S-adenosylmethionine synthetase: Sam-S (131267077).
* Nicotinate => Nicotinate D-ribonucleotide. Nicotinate D-ribonucleotide + Diphosphate + ADP + Orthophosphate <=> Nicotinate + 5-Phospho-alpha-D-ribose 1-diphosphate + ATP + H2O + H+ (R01724, EC 6.3.4.21). Catalysed by nicotinate phosphoribosyltransferase: 131267794.
* Pyridoxine <=> Pyridoxine phosphate. ATP + Pyridoxine <=> ADP + Pyridoxine phosphate (R01909, EC 2.7.1.35). Catalysed by pyridoxine kinase: 131262992.
* Pyridoxine <=> Pyridoxine phosphate. Pyridoxine + Orthophosphate <=> Pyridoxine phosphate + H2O (R01911, EC 3.1.3.74). Catalysed by pyridoxal phosphate phosphatase PHOSPHO2: 131261371.
* L-Cysteine => [Enzyme]-S-sulfanylcysteine. [Enzyme]-cysteine + L-Cysteine <=> [Enzyme]-S-sulfanylcysteine + L-Alanine (R07460, EC 2.8.1.7). Catalysed by cysteine desulfurase: Nfs1 (131262676).
* Retinol <=> Retinal. Retinol + NADP+ <=> Retinal + NADPH + H+ (R08379, EC 1.1.1.300). Catalysed by retinol dehydrogenase 13: 131266791.
* 7,8-Dihydrobiopterin => Tetrahydrobiopterin. Tetrahydrobiopterin + NADP+ <=> 7,8-Dihydrobiopterin + NADPH + H+ (R11765, EC 1.5.1.3). Catalysed by dihydrofolate reductase: Dhfr.
* THF-polyglutamate <=> THF-polyglutamate. ATP + THF-polyglutamate(n) + L-Glutamate <=> ADP + Orthophosphate + THF-polyglutamate(n+1) (R04241, EC 6.3.2.17). Catalysed by folylpolyglutamate synthase: 131262789.
* THF-polyglutamate => Tetrahydrofolate. THF-polyglutamate + (n-1) H2O <=> Tetrahydrofolate + (n-1) L-Glutamate (R04242, EC 3.4.19.9). Catalysed by gamma-glutamyl hydrolase: 131262668.

## Modules complete in this genome
* Ubiquinone biosynthesis, eukaryotes, 4-hydroxybenzoate + polyprenyl-PP => ubiquinone (M00128)
* Adenine ribonucleotide biosynthesis, IMP => ADP,ATP (M00049)
* C1-unit interconversion, eukaryotes (M00141)
* Glutathione biosynthesis, glutamate => glutathione (M00118)
* Coenzyme A biosynthesis, pantothenate => CoA (M00120)
* Heme biosynthesis, animals and fungi, glycine => heme (M00868)
* Tetrahydrobiopterin biosynthesis, GTP => BH4 (M00842)
* Lipoic acid biosynthesis, eukaryotes, octanoyl-ACP => dihydrolipoyl-H (M00882)
* Lipoic acid biosynthesis, animals and bacteria, octanoyl-ACP => dihydrolipoyl-H => dihydrolipoyl-E2 (M00883)
* Molybdenum cofactor biosynthesis, GTP => molybdenum cofactor (M00880)
